blankName (saracardoso/Metabolic_Models): Drug metabolism (part 3 of 4)
Organism: Homo sapiens
572 reactions and 55 genes.

282. oxidation of midazolam to 4-OH-midazolam in hepatocytes (MAR12404), EC 1.14.13.-, 1.14.14.1
   H+ + NADPH + O2 + Midazolam => H2O + NADP+ + 4-OH-midazolam  (endoplasmic reticulum)
   Genes: CYP3A5 or CYP3A4
   Evidence: PMID 8689807, 3196361, 8185679, 18256203, 17635335 Closed in the default model.

283. 4OHMDZitr (MAR12907)
   4-OH-midazolam [endoplasmic reticulum] => 4-OH-midazolam [cytosol] Closed in the default model.

284. efflux of 4-OH-midazolam into hepatic vein (MAR12405)
   4-OH-midazolam [cytosol] => 4-OH-midazolam [extracellular]
   Evidence: PMID 18256203, 7199324 Closed in the default model.

285. oxidation of triol metabolite to 3-keto-5,6,-dihydroxy-pravastatin in hepatocytes (MAR12406), EC 1.14.13.-
   H+ + NADPH + O2 + triol metabolite of pravastatin => 2 H2O + NADP+ + 3-keto-5,6,-dihydroxy-pravastatin  (endoplasmic reticulum)
   Genes: CYP3A4
   Evidence: PMID 9929499, 1680649, 9804052, 11192474 Closed in the default model.

286. 56DHPVSitr (MAR12908)
   3-keto-5,6,-dihydroxy-pravastatin [endoplasmic reticulum] => 3-keto-5,6,-dihydroxy-pravastatin [cytosol] Closed in the default model.

287. efflux of 3-keto-5,6,-dihydroxy-pravastatin into bile (MAR12407)
   ATP [cytosol] + H2O [cytosol] + 3-keto-5,6,-dihydroxy-pravastatin [cytosol] => ADP [cytosol] + H+ [cytosol] + Pi [cytosol] + 3-keto-5,6,-dihydroxy-pravastatin [extracellular]
   Genes: ABCC2 or ABCB11 or ABCG2
   Evidence: PMID 16714062, 17177112 Closed in the default model.

288. exit of 3-keto-5,6,-dihydroxy-pravastatin into hepatic vein (MAR12408)
   3-keto-5,6,-dihydroxy-pravastatin [cytosol] => 3-keto-5,6,-dihydroxy-pravastatin [extracellular]
   Evidence: PMID 1680649, 11192473, 9804052, 16714062, 18563955 Closed in the default model.

289. glucuronidation of 5-hydroxy-fluvastatin (MAR12412)
   UDP-glucuronate + 5-hydroxy-fluvastatin => H+ + UDP + 5-hydroxy-fluvastatin-glucuronide  (endoplasmic reticulum)
   Evidence: PMID 8104114 Closed in the default model.

290. oxidation of fluvastatin to 5-hydroxy-fluvastatin in hepatocytes (MAR12414), EC 1.14.13.-, 1.14.14.1
   H+ + NADPH + O2 + fluvastatin => H2O + NADP+ + 5-hydroxy-fluvastatin  (endoplasmic reticulum)
   Genes: CYP2D6 or CYP2C9 or CYP2C8 or CYP3A4
   Evidence: PMID 10064574, 11368292, 8104114, 9804052 Closed in the default model.

291. glucuronidation of 6-hydroxy-fluvastatin (MAR12444)
   UDP-glucuronate + 5-hydroxy-fluvastatin => H+ + UDP + 6-hydroxy-fluvastatin-glucuronide  (endoplasmic reticulum)
   Evidence: PMID 8104114 Closed in the default model.

292. 5OHFVSitr (MAR12910)
   5-hydroxy-fluvastatin [endoplasmic reticulum] => 5-hydroxy-fluvastatin [cytosol] Closed in the default model.

293. efflux of 5-hydroxy-fluvastatin into bile for excretion into faeces (MAR12415)
   ATP [cytosol] + H2O [cytosol] + 5-hydroxy-fluvastatin [cytosol] => ADP [cytosol] + H+ [cytosol] + Pi [cytosol] + 5-hydroxy-fluvastatin [extracellular] Closed in the default model.

294. excretion of 6-alpha-OH-gliclazide into bile (MAR12416)
   ATP [cytosol] + H2O [cytosol] + 6-alpha-OH-gliclazide [cytosol] => ADP [cytosol] + H+ [cytosol] + Pi [cytosol] + 6-alpha-OH-gliclazide [extracellular]
   Evidence: PMID 1794262 Closed in the default model.

295. oxidation of gliclazide to 6-alpha-OH-gliclazide in hepatocytes (MAR12417)
   H+ + NADPH + O2 + Gliclazide => H2O + NADP+ + 6-alpha-OH-gliclazide  (endoplasmic reticulum)
   Evidence: PMID 18204476, 1794262, 17517049, 8825191, 3984386 Closed in the default model.

296. 6AHGLZitr (MAR12912)
   6-alpha-OH-gliclazide [endoplasmic reticulum] => 6-alpha-OH-gliclazide [cytosol] Closed in the default model.

297. excretion of 6-alpha-OH-gliclazide into hepatic vein (MAR12418)
   6-alpha-OH-gliclazide [cytosol] => 6-alpha-OH-gliclazide [extracellular]
   Evidence: PMID 8825191 Closed in the default model.

298. excretion of 6-beta-OH-gliclazide into bile (MAR12419)
   ATP [cytosol] + H2O [cytosol] + 6-beta-OH-gliclazide [cytosol] => ADP [cytosol] + H+ [cytosol] + Pi [cytosol] + 6-beta-OH-gliclazide [extracellular]
   Evidence: PMID 1794262 Closed in the default model.

299. excretion of 6-beta-OH-gliclazide-glucuronide into bile (MAR12420)
   ATP [cytosol] + H2O [cytosol] + 6-beta-OH-gliclazide-glucuronide [cytosol] => ADP [cytosol] + H+ [cytosol] + Pi [cytosol] + 6-beta-OH-gliclazide-glucuronide [extracellular]
   Evidence: PMID 1794262 Closed in the default model.

300. glucuronidation of 6-beta-OH-gliclazide-glucuronide in hepatocytes (MAR12421)
   UDP-glucuronate + 6-beta-OH-gliclazide => H+ + UDP + 6-beta-OH-gliclazide-glucuronide  (endoplasmic reticulum)
   Evidence: PMID 3984386 Closed in the default model.

301. 6BHGLZGLCitr (MAR12913)
   6-beta-OH-gliclazide-glucuronide [endoplasmic reticulum] => 6-beta-OH-gliclazide-glucuronide [cytosol] Closed in the default model.

302. excretion of 6-beta-OH-gliclazide-glucuronide into hepatic vein (MAR12422)
   6-beta-OH-gliclazide-glucuronide [cytosol] => 6-beta-OH-gliclazide-glucuronide [extracellular]
   Evidence: PMID 8825191 Closed in the default model.

303. oxidation of gliclazide to 6-beta-OH-gliclazide in hepatocytes (MAR12423), EC 1.14.13.-, 1.14.14.1
   H+ + NADPH + O2 + Gliclazide => H2O + NADP+ + 6-beta-OH-gliclazide  (endoplasmic reticulum)
   Genes: CYP2D6 or CYP2C9 or CYP2C8 or CYP2C19
   Evidence: PMID 18204476, 1794262, 17517049, 8825191, 3984386 Closed in the default model.

304. 6BHGLZitr (MAR13013)
   6-beta-OH-gliclazide [endoplasmic reticulum] => 6-beta-OH-gliclazide [cytosol] Closed in the default model.

305. excretion of 6-beta-OH-gliclazide into hepatic vein (MAR12424)
   6-beta-OH-gliclazide [cytosol] => 6-beta-OH-gliclazide [extracellular]
   Evidence: PMID 8825191 Closed in the default model.

306. oxidation of 6-exomethylene simvastatin to 6-beta-hydroxy carboxy simvastatin lactone form (MAR12427), EC 1.14.13.-, 1.14.14.1
   NADPH + 2 O2 + 6'-exomethylene-simvastatin-lactone form => H2O2 + NADP+ + 6'-beta-carboxy-simvastatin-lactone form  (endoplasmic reticulum)
   Genes: CYP2D6 or CYP3A5 or CYP2C8 or CYP3A4
   Evidence: PMID 9321523, 9804052, 1976071, 1971563, 15998357, 9217719, 16388406 Closed in the default model.

307. efflux of 6-epipravastatin into bile (MAR12428)
   ATP [cytosol] + H2O [cytosol] + 6-epipravastatin [cytosol] => ADP [cytosol] + H+ [cytosol] + Pi [cytosol] + 6-epipravastatin [extracellular]
   Genes: ABCC2 or ABCB11 or ABCG2
   Evidence: PMID 16714062, 17177112 Closed in the default model.

308. uptake of 6-epi-pravastatin by hepatocytes (MAR12431)
   HCO3- [cytosol] + 6-epipravastatin [extracellular] => HCO3- [extracellular] + 6-epipravastatin [cytosol]
   Genes: SLCO1B1 or SLCO2B1
   Evidence: PMID 17177112 Closed in the default model.

309. 6-epi-pravastatin exit into portal blood (MAR12429)
   6-epipravastatin [cytosol] => 6-epipravastatin [extracellular]
   Evidence: PMID 11192473 Closed in the default model.

310. isomerization of pravastatin to 6-epi-pravastatin in hepatocytes (MAR12430)
   pravastatin => 6-epipravastatin  (cytosol)
   Evidence: PMID 9929499, 1680649, 11192473, 9804052 Closed in the default model.

311. oxidation of 6-exomethylene simvastatin to 6-beta-hydroxy methyl simvastatin (MAR12436), EC 1.14.13.-, 1.14.14.1
   H+ + H2O + NADPH + O2 + 6'-exomethylene-simvastatin-lactone form => H2O2 + NADP+ + 6'-beta-hydroxy-methyl-simvastatin-lactone form  (endoplasmic reticulum)
   Genes: CYP2D6 or CYP3A5 or CYP2C8 or CYP3A4
   Evidence: PMID 9321523, 9804052, 1976071, 1971563, 15998357, 9217719, 16388406 Closed in the default model.

312. conversion of 6-beta-hydroxy simvastatin lactone to acid form (MAR12437), EC 3.1.1.2
   H2O + 6'-beta-hydroxy simvastatin lactone => H+ + 6'-beta-hydroxy simvastatin acid  (cytosol)
   Genes: PON3
   Evidence: PMID 1976071, 9321523 Closed in the default model.

313. efflux of 6-beta-hydroxy simvastatin acid into bile (MAR12438)
   ATP [cytosol] + H2O [cytosol] + 6'-beta-hydroxy simvastatin acid [cytosol] => ADP [cytosol] + H+ [cytosol] + Pi [cytosol] + 6'-beta-hydroxy simvastatin acid [extracellular] Closed in the default model.

314. oxidation of simvastatin to 6-beta-hydroxy simvastatin (MAR12439), EC 1.14.13.-, 1.14.14.1
   H+ + NADPH + O2 + simvastatin lactone form => H2O + NADP+ + 6'-beta-hydroxy simvastatin lactone  (endoplasmic reticulum)
   Genes: CYP2D6 or CYP3A5 or CYP2C8 or CYP3A4
   Evidence: PMID 9321523, 9804052, 1976071, 1971563, 15998357, 9217719, 16388406 Closed in the default model.

315. 6HSMVitr (MAR12918)
   6'-beta-hydroxy simvastatin lactone [endoplasmic reticulum] => 6'-beta-hydroxy simvastatin lactone [cytosol] Closed in the default model.

316. oxidation of simvastatin to 6-exomethylene lactone form (MAR12443), EC 1.14.13.-, 1.14.14.1
   H+ + NADPH + O2 + simvastatin lactone form => 2 H2O + NADP+ + 6'-exomethylene-simvastatin-lactone form  (endoplasmic reticulum)
   Genes: CYP2D6 or CYP3A5 or CYP2C8 or CYP3A4
   Evidence: PMID 9321523, 9804052, 1976071, 1971563, 15998357, 9217719, 16388406 Closed in the default model.

317. oxidation of fluvastatin to 6-hydroxy-fluvastatin in hepatocytes (MAR12446), EC 1.14.13.-
   H+ + NADPH + O2 + fluvastatin => H2O + NADP+ + 6-hydroxy-fluvastatin  (endoplasmic reticulum)
   Genes: CYP2C9
   Evidence: PMID 10064574, 11368292, 8104114, 9804052 Closed in the default model.

318. excretion of 7-alpha-OH-gliclazide into bile (MAR12448)
   ATP [cytosol] + H2O [cytosol] + 7-alpha-OH-gliclazide [cytosol] => ADP [cytosol] + H+ [cytosol] + Pi [cytosol] + 7-alpha-OH-gliclazide [extracellular]
   Evidence: PMID 1794262 Closed in the default model.

319. oxidation of gliclazide to 7-alpha-OH-gliclazide in hepatocytes (MAR12449)
   H+ + NADPH + O2 + Gliclazide => H2O + NADP+ + 7-alpha-OH-gliclazide  (endoplasmic reticulum)
   Evidence: PMID 18204476, 1794262, 17517049, 8825191, 3984386 Closed in the default model.

320. 7AHGLZitr (MAR12923)
   7-alpha-OH-gliclazide [endoplasmic reticulum] => 7-alpha-OH-gliclazide [cytosol] Closed in the default model.

321. excretion of 7-alpha-OH-gliclazide into hepatic vein (MAR12450)
   7-alpha-OH-gliclazide [cytosol] => 7-alpha-OH-gliclazide [extracellular]
   Evidence: PMID 8825191 Closed in the default model.

322. excretion of 7-beta-OH-gliclazide into bile (MAR12451)
   ATP [cytosol] + H2O [cytosol] + 7-beta-OH-gliclazide [cytosol] => ADP [cytosol] + H+ [cytosol] + Pi [cytosol] + 7-beta-OH-gliclazide [extracellular]
   Evidence: PMID 1794262 Closed in the default model.

323. excretion of 7-beta-OH-gliclazide-glucuronide into bile (MAR12452)
   ATP [cytosol] + H2O [cytosol] + 7-beta-OH-gliclazide-glucuronide [cytosol] => ADP [cytosol] + H+ [cytosol] + Pi [cytosol] + 7-beta-OH-gliclazide-glucuronide [extracellular]
   Evidence: PMID 1794262 Closed in the default model.

324. glucuronidation of 7-beta-OH-gliclazide-glucuronide in hepatocytes (MAR12453)
   UDP-glucuronate + 7-beta-OH-gliclazide => H+ + UDP + 7-beta-OH-gliclazide-glucuronide  (endoplasmic reticulum)
   Evidence: PMID 3984386 Closed in the default model.

325. 7BHGLZGLCitr (MAR12924)
   7-beta-OH-gliclazide-glucuronide [endoplasmic reticulum] => 7-beta-OH-gliclazide-glucuronide [cytosol] Closed in the default model.

326. excretion of 7-beta-OH-gliclazide-glucuronide into hepatic vein (MAR12454)
   7-beta-OH-gliclazide-glucuronide [cytosol] => 7-beta-OH-gliclazide-glucuronide [extracellular]
   Evidence: PMID 8825191 Closed in the default model.

327. oxidation of gliclazide to 7-beta-OH-gliclazide in hepatocytes (MAR12455), EC 1.14.13.-, 1.14.14.1
   H+ + NADPH + O2 + Gliclazide => H2O + NADP+ + 7-beta-OH-gliclazide  (endoplasmic reticulum)
   Genes: CYP2C9 or CYP2C8 or CYP2C19
   Evidence: PMID 18204476, 1794262, 17517049, 8825191, 3984386 Closed in the default model.

328. 7BHGLZitr (MAR13014)
   7-beta-OH-gliclazide [endoplasmic reticulum] => 7-beta-OH-gliclazide [cytosol] Closed in the default model.

329. excretion of 7-beta-OH-gliclazide into hepatic vein (MAR12456)
   7-beta-OH-gliclazide [cytosol] => 7-beta-OH-gliclazide [extracellular]
   Evidence: PMID 8825191 Closed in the default model.

330. efflux of acetaminophen by P-gp from the enterocytes into lumen (MAR12461), EC 3.6.3.44
   ATP [cytosol] + H2O [cytosol] + acetaminophen/paracetamol [cytosol] => ADP [cytosol] + H+ [cytosol] + Pi [cytosol] + acetaminophen/paracetamol [extracellular]
   Genes: ABCB1
   Evidence: PMID 16930294, 20955690 Closed in the default model.

331. uptake of acetaminophen by enterocytes (MAR12469)
   acetaminophen/paracetamol [extracellular] => acetaminophen/paracetamol [cytosol]
   Evidence: PMID 8165189, 34689 Closed in the default model.

332. ACMPitr (MAR12926)
   acetaminophen/paracetamol [cytosol] => acetaminophen/paracetamol [endoplasmic reticulum] Closed in the default model.

333. glucuronidation of acetaminophen in hepatocytes (MAR12462), EC 2.4.1.17
   UDP-glucuronate + acetaminophen/paracetamol => H+ + UDP + Acetaminophen glucuronide  (endoplasmic reticulum)
   Genes: UGT1A6 or UGT1A9 or UGT1A1
   Evidence: PMID 11714888, 11215692 Closed in the default model.

334. ACMPGLUitr (MAR12927)
   Acetaminophen glucuronide [endoplasmic reticulum] => Acetaminophen glucuronide [cytosol] Closed in the default model.

335. efflux of acetaminophen-glucuronide-conjugate from enterocytes into portal blood (MAR12466)
   ATP [cytosol] + H2O [cytosol] + Acetaminophen glucuronide [cytosol] => ADP [cytosol] + H+ [cytosol] + Pi [cytosol] + Acetaminophen glucuronide [extracellular]
   Genes: ABCC3 Closed in the default model.

336. uptake of acetaminophen-glucuronide-conjugate by the hepatocytes (MAR12467)
   ATP [cytosol] + H2O [cytosol] + Acetaminophen glucuronide [extracellular] => ADP [cytosol] + H+ [cytosol] + Pi [cytosol] + Acetaminophen glucuronide [cytosol]
   Genes: ABCC3 Closed in the default model.

337. NAPQIhr (MAR13001)
   H+ + NADPH + O2 + acetaminophen/paracetamol => 2 H2O + NADP+ + NAPQI  (endoplasmic reticulum) Closed in the default model.

338. TMACMPhr (MAR12996)
   5 H+ + 6 NADPH + O2 + SAM + NAPQI + PAPS => 5 H2O + 6 NADP+ + SAH + thiomethyl-conjugate-acetaminophen + PAP  (endoplasmic reticulum) Closed in the default model.

339. PAPitr (MAR13006)
   PAP [endoplasmic reticulum] => PAP [cytosol] Closed in the default model.

340. glucuronidation of thiomethyl-acetaminophen conjugate in hepatocytes (MAR12732)
   UDP-glucuronate + thiomethyl-conjugate-acetaminophen => H+ + UDP + glucuronide-thiomethyl-acetaminophen conjugate  (endoplasmic reticulum)
   Evidence: PMID 1026559 Closed in the default model.

341. formation of thiomethyl-sulphoxide-conjugate of acetaminophen in hepatocytes (MAR12856)
   H+ + NADPH + O2 + thiomethyl-conjugate-acetaminophen => H2O + NADP+ + thiomethyl-sulphoxide-conjugate-acetaminophen  (endoplasmic reticulum)
   Evidence: PMID 11215692 Closed in the default model.

342. glucuronidation of thiomethyl-sulphoxide-conjugate of acetaminophen in hepatocytes (MAR12873)
   UDP-glucuronate + thiomethyl-sulphoxide-conjugate-acetaminophen => H+ + UDP + thiomethyl-sulphoxide-acetaminophen-glucuronide  (endoplasmic reticulum)
   Evidence: PMID 1026559 Closed in the default model.

343. THSACMPitr (MAR12983)
   thiomethyl-sulphoxide-conjugate-acetaminophen [endoplasmic reticulum] => thiomethyl-sulphoxide-conjugate-acetaminophen [cytosol] Closed in the default model.

344. TMACMPitr (MAR12985)
   thiomethyl-conjugate-acetaminophen [endoplasmic reticulum] => thiomethyl-conjugate-acetaminophen [cytosol] Closed in the default model.

345. uptake of acetaminophen by the hepatocytes (MAR12470)
   ATP [cytosol] + H2O [cytosol] + acetaminophen/paracetamol [extracellular] => ADP [cytosol] + H+ [cytosol] + Pi [cytosol] + acetaminophen/paracetamol [cytosol]
   Genes: ABCC3 Closed in the default model.

346. uptake of acetaminophen-glutathione-conjugate into the enterocytes (MAR12463)
   acetaminophen-glutathione-conjugate [extracellular] => acetaminophen-glutathione-conjugate [cytosol]
   Evidence: PMID 533560 Closed in the default model.

347. efflux of acetaminophen-glutathione-conjugate from enterocytes into portal blood (MAR12464)
   ATP [cytosol] + H2O [cytosol] + acetaminophen-glutathione-conjugate [cytosol] => ADP [cytosol] + H+ [cytosol] + Pi [cytosol] + acetaminophen-glutathione-conjugate [extracellular]
   Genes: ABCC3 Closed in the default model.

348. uptake of acetaminophen-glutathione-conjugate by the hepatocytes (MAR12465)
   ATP [cytosol] + H2O [cytosol] + acetaminophen-glutathione-conjugate [extracellular] => ADP [cytosol] + H+ [cytosol] + Pi [cytosol] + acetaminophen-glutathione-conjugate [cytosol]
   Genes: ABCC3 Closed in the default model.

349. ACMPGLUTitr (MAR13000)
   acetaminophen-glutathione-conjugate [cytosol] => acetaminophen-glutathione-conjugate [endoplasmic reticulum] Closed in the default model.

350. ACMPGLUTTRsc (MAR12993)
   acetaminophen-glutathione-conjugate => glutamate + cysteine-conjugate-acetaminophen + glycine  (endoplasmic reticulum) Closed in the default model.

351. GLYitr (MAR13004)
   glycine [endoplasmic reticulum] => glycine [cytosol] Closed in the default model.

352. CYSACMPitr (MAR12998)
   cysteine-conjugate-acetaminophen [endoplasmic reticulum] => cysteine-conjugate-acetaminophen [cytosol] Closed in the default model.

353. acetylation of cysteine-conjugate-acetaminophen in hepatocytes (MAR12559)
   acetyl-CoA + cysteine-conjugate-acetaminophen => CoA + H+ + acetaminophen-mercapturate-conjugate/N-acetyl-cysteine-acetaminophen  (cytosol)
   Evidence: PMID 11215692 Closed in the default model.

354. efflux of acetaminophen-mercapturate-conjugate from enterocytes into portal blood (MAR12787)
   ATP [cytosol] + H2O [cytosol] + acetaminophen-mercapturate-conjugate/N-acetyl-cysteine-acetaminophen [cytosol] => ADP [cytosol] + H+ [cytosol] + Pi [cytosol] + acetaminophen-mercapturate-conjugate/N-acetyl-cysteine-acetaminophen [extracellular]
   Genes: ABCC3 Closed in the default model.

355. uptake of acetaminophen-mercapturate-conjugate by the hepatocytes (MAR12788)
   ATP [cytosol] + H2O [cytosol] + acetaminophen-mercapturate-conjugate/N-acetyl-cysteine-acetaminophen [extracellular] => ADP [cytosol] + H+ [cytosol] + Pi [cytosol] + acetaminophen-mercapturate-conjugate/N-acetyl-cysteine-acetaminophen [cytosol]
   Genes: ABCC3 Closed in the default model.

356. efflux of cysteine-conjugate-acetaminophen into hepatic vein (MAR12560)
   ATP [cytosol] + H2O [cytosol] + cysteine-conjugate-acetaminophen [cytosol] => ADP [cytosol] + H+ [cytosol] + Pi [cytosol] + cysteine-conjugate-acetaminophen [extracellular]
   Evidence: PMID 1026559, 11215692 Closed in the default model.

357. alternative pathway for formation of AM19 from AM1 in hepatocytes (MAR12474), EC 1.14.13.-, 1.14.14.1
   H+ + NADPH + O2 + AM1 (cyclosporine) => H2O + NADP+ + AM19 (cyclosporine)  (endoplasmic reticulum)
   Genes: CYP3A5 or CYP3A4
   Evidence: PMID 8595701 Closed in the default model.

358. AM19CSitr (MAR12928)
   AM19 (cyclosporine) [endoplasmic reticulum] => AM19 (cyclosporine) [cytosol] Closed in the default model.

359. efflux of AM19-cyclosporine into bile (MAR12476)
   ATP [cytosol] + H2O [cytosol] + AM19 (cyclosporine) [cytosol] => ADP [cytosol] + H+ [cytosol] + Pi [cytosol] + AM19 (cyclosporine) [extracellular]
   Evidence: PMID 8361996, 8595701, 3276417, 1788988 Closed in the default model.

360. efflux of AM19-cyclosporine into hepatic vein (MAR12524)
   AM19 (cyclosporine) [cytosol] => AM19 (cyclosporine) [extracellular]
   Evidence: PMID 8361996, 8595701, 3276417, 1788988 Closed in the default model.

361. oxidation of AM9 to AM19 (cyclosporine) in hepatocytes (MAR12475)
   H+ + NADPH + O2 + AM9 (cyclosporine) => H2O + NADP+ + AM19 (cyclosporine)  (endoplasmic reticulum)
   Evidence: PMID 8361996, 2568911, 10503812 Closed in the default model.

362. demethylation of AM1A to AM1A4N in hepatocytes (MAR12477)
   H+ + SAH + AM1A (cyclosporine) => SAM + AM1A4N (cyclosporine)  (cytosol)
   Evidence: PMID 8361996, 2568911, 10503812 Closed in the default model.

363. efflux of AM1A4N-cyclosporine into bile (MAR12478)
   ATP [cytosol] + H2O [cytosol] + AM1A4N (cyclosporine) [cytosol] => ADP [cytosol] + H+ [cytosol] + Pi [cytosol] + AM1A4N (cyclosporine) [extracellular]
   Evidence: PMID 1788988, 8361996, 8595701, 3276417 Closed in the default model.

364. oxidation of AM1c to AM1Ac in hepatocytes (alternative mechanism) (MAR12479)
   O2 + AM1c (cyclosporine) => H+ + H2O + AM1Ac (cyclosporine)  (endoplasmic reticulum)
   Evidence: PMID 8595701, 8361996 Closed in the default model.

365. formation of AM1A-cyclosporine in hepatocytes (MAR12481)
   NADPH + O2 + AM1AL (cyclosporine) => H2O + NADP+ + AM1A (cyclosporine)  (endoplasmic reticulum)
   Evidence: PMID 8361996, 2568911, 10503812 Closed in the default model.

366. AM1ACSitr (MAR12930)
   AM1A (cyclosporine) [endoplasmic reticulum] => AM1A (cyclosporine) [cytosol] Closed in the default model.

367. efflux of AM1A-cyclosporine into bile (MAR12482)
   ATP [cytosol] + H2O [cytosol] + AM1A (cyclosporine) [cytosol] => ADP [cytosol] + H+ [cytosol] + Pi [cytosol] + AM1A (cyclosporine) [extracellular]
   Evidence: PMID 8361996, 8595701, 3276417, 1788988 Closed in the default model.

368. efflux of AM1A (cyclosporine) into portal blood (MAR12483)
   AM1A (cyclosporine) [cytosol] => AM1A (cyclosporine) [extracellular]
   Evidence: PMID 8849485, 1389941, 8361996, 8595701 Closed in the default model.

369. formation of AM1AL-cyclosporine in hepatocytes (MAR12484)
   NADP+ + AM1 (cyclosporine) => H+ + NADPH + AM1AL (cyclosporine)  (cytosol)
   Evidence: PMID 8361996, 2568911, 10503812 Closed in the default model.

370. efflux of AM1AL-cyclosporine into bile (MAR12485)
   ATP [cytosol] + H2O [cytosol] + AM1AL (cyclosporine) [cytosol] => ADP [cytosol] + H+ [cytosol] + Pi [cytosol] + AM1AL (cyclosporine) [extracellular]
   Evidence: PMID 1788988, 8361996, 8595701, 3276417 Closed in the default model.

371. efflux of AM1AL (cyclosporine) into portal blood (MAR12486)
   AM1AL (cyclosporine) [cytosol] => AM1AL (cyclosporine) [extracellular]
   Evidence: PMID 8849485, 1389941, 8361996, 8595701 Closed in the default model.

372. AM1ALCSitr (MAR12931)
   AM1AL (cyclosporine) [cytosol] => AM1AL (cyclosporine) [endoplasmic reticulum] Closed in the default model.

373. demethylation of AM1c9 to AM1c4N9 in hepatocytes (alternative mechanism) (MAR12487)
   H+ + SAH + AM1c9 (cyclosporine) => SAM + AM1c4N9 (cyclosporine)  (cytosol)
   Evidence: PMID 8595701, 8361996 Closed in the default model.

374. efflux of AM1c4N9-cyclosporine into bile (MAR12488)
   ATP [cytosol] + H2O [cytosol] + AM1c4N9 (cyclosporine) [cytosol] => ADP [cytosol] + H+ [cytosol] + Pi [cytosol] + AM1c4N9 (cyclosporine) [extracellular]
   Evidence: PMID 1788988, 8361996, 8595701, 3276417 Closed in the default model.

375. oxidation of AM1c to AM1c9 in hepatocytes (alternative mechanism) (MAR12489)
   H+ + NADPH + O2 + AM1c (cyclosporine) => H2O + NADP+ + AM1c9 (cyclosporine)  (endoplasmic reticulum)
   Evidence: PMID 8595701, 8361996 Closed in the default model.

376. AM1C9CSitr (MAR12932)
   AM1c9 (cyclosporine) [endoplasmic reticulum] => AM1c9 (cyclosporine) [cytosol] Closed in the default model.

377. efflux of AM1c9-cyclosporine into bile (MAR12490)
   ATP [cytosol] + H2O [cytosol] + AM1c9 (cyclosporine) [cytosol] => ADP [cytosol] + H+ [cytosol] + Pi [cytosol] + AM1c9 (cyclosporine) [extracellular]
   Evidence: PMID 8361996, 8595701, 3276417, 1788988 Closed in the default model.

378. efflux of AM1c9-cyclosporine into hepatic vein (MAR12491)
   AM1c9 (cyclosporine) [cytosol] => AM1c9 (cyclosporine) [extracellular]
   Evidence: PMID 8361996, 8595701, 3276417, 1788988 Closed in the default model.

379. oxidation of cyclosporine to AM1c in hepatocytes (MAR12492)
   H+ + NADPH + O2 + cyclosporine => H2O + NADP+ + AM1c (cyclosporine)  (endoplasmic reticulum)
   Evidence: PMID 8361996, 2568911, 10503812 Closed in the default model.

380. glucuronidation of AM1c in hepatocytes (MAR12495)
   UDP-glucuronate + AM1c (cyclosporine) => H+ + UDP + AM1c-glucuronide (cyclosporine)  (endoplasmic reticulum)
   Evidence: PMID 8361996 Closed in the default model.

381. AM1CCSitr (MAR13015)
   AM1c (cyclosporine) [endoplasmic reticulum] => AM1c (cyclosporine) [cytosol] Closed in the default model.

382. efflux of AM1c-cyclosporine into bile (MAR12493)
   ATP [cytosol] + H2O [cytosol] + AM1c (cyclosporine) [cytosol] => ADP [cytosol] + H+ [cytosol] + Pi [cytosol] + AM1c (cyclosporine) [extracellular]
   Evidence: PMID 8361996, 8595701, 3276417, 1788988 Closed in the default model.

383. efflux of AM1c-cyclosporine into hepatic vein (MAR12494)
   AM1c (cyclosporine) [cytosol] => AM1c (cyclosporine) [extracellular]
   Evidence: PMID 8361996, 8595701, 3276417, 1788988 Closed in the default model.

384. oxidation of cyclosporine to AM1 in hepatocytes (MAR12497), EC 1.14.13.-, 1.14.14.1
   H+ + NADPH + O2 + cyclosporine => H2O + NADP+ + AM1 (cyclosporine)  (endoplasmic reticulum)
   Genes: CYP3A5 or CYP3A4
   Evidence: PMID 8361996, 2568911, 10503812 Closed in the default model.

385. AM1CSAitr (MAR13024)
   AM1 (cyclosporine) [endoplasmic reticulum] => AM1 (cyclosporine) [cytosol] Closed in the default model.

386. efflux of AM1 (cyclosporine) into portal blood (MAR12498)
   AM1 (cyclosporine) [cytosol] => AM1 (cyclosporine) [extracellular]
   Evidence: PMID 8849485, 1389941, 8361996, 8595701 Closed in the default model.

387. efflux of AM1-cyclosporine into bile (MAR12525)
   ATP [cytosol] + H2O [cytosol] + AM1 (cyclosporine) [cytosol] => ADP [cytosol] + H+ [cytosol] + Pi [cytosol] + AM1 (cyclosporine) [extracellular]
   Evidence: PMID 8361996, 8595701, 3276417, 1788988 Closed in the default model.

388. demethylation of AM9 to AM4N9 in hepatocytes (MAR12499)
   H+ + SAH + AM9 (cyclosporine) => SAM + AM4N9 (cyclosporine)  (cytosol)
   Evidence: PMID 8361996, 2568911, 10503812 Closed in the default model.

389. efflux of AM4N9-cyclosporine into hepatic vein (MAR12501)
   AM4N9 (cyclosporine) [cytosol] => AM4N9 (cyclosporine) [extracellular]
   Evidence: PMID 8361996, 8595701, 3276417, 1788988 Closed in the default model.

390. efflux of AM4N9-cyclosporine into bile (MAR12502)
   ATP [cytosol] + H2O [cytosol] + AM4N9 (cyclosporine) [cytosol] => ADP [cytosol] + H+ [cytosol] + Pi [cytosol] + AM4N9 (cyclosporine) [extracellular]
   Evidence: PMID 8361996, 8595701, 3276417, 1788988 Closed in the default model.

391. oxidation of AM4N to AM4N9 in hepatocytes (MAR12500)
   H+ + NADPH + O2 + AM4N (cyclosporine) => H2O + NADP+ + AM4N9 (cyclosporine)  (endoplasmic reticulum)
   Evidence: PMID 8361996, 2568911, 10503812 Closed in the default model.

392. AM4N9CSitr (MAR12934)
   AM4N9 (cyclosporine) [endoplasmic reticulum] => AM4N9 (cyclosporine) [cytosol] Closed in the default model.

393. demethylation of cyclosporine to AM4N in hepatocytes (MAR12503)
   H+ + SAH + cyclosporine => SAM + AM4N (cyclosporine)  (cytosol)
   Evidence: PMID 8361996, 2568911, 10503812 Closed in the default model.

394. efflux of AM4N-cyclosporine into bile (MAR12504)
   ATP [cytosol] + H2O [cytosol] + AM4N (cyclosporine) [cytosol] => ADP [cytosol] + H+ [cytosol] + Pi [cytosol] + AM4N (cyclosporine) [extracellular]
   Evidence: PMID 8361996, 8595701, 3276417, 1788988 Closed in the default model.

395. efflux of AM4N (cyclosporine) into portal blood (MAR12505)
   AM4N (cyclosporine) [cytosol] => AM4N (cyclosporine) [extracellular]
   Evidence: PMID 8849485, 1389941, 8361996, 8595701 Closed in the default model.

396. AM4NCSitr (MAR12935)
   AM4N (cyclosporine) [cytosol] => AM4N (cyclosporine) [endoplasmic reticulum] Closed in the default model.

397. oxidation of cyclosporine to AM9 in hepatocytes (MAR12506), EC 1.14.13.-, 1.14.14.1
   H+ + NADPH + O2 + cyclosporine => H2O + NADP+ + AM9 (cyclosporine)  (endoplasmic reticulum)
   Genes: CYP3A5 or CYP3A4
   Evidence: PMID 8361996, 2568911, 10503812 Closed in the default model.

398. AM9CSAitr (MAR13025)
   AM9 (cyclosporine) [endoplasmic reticulum] => AM9 (cyclosporine) [cytosol] Closed in the default model.

399. efflux of AM9-cyclosporine into bile (MAR12507)
   ATP [cytosol] + H2O [cytosol] + AM9 (cyclosporine) [cytosol] => ADP [cytosol] + H+ [cytosol] + Pi [cytosol] + AM9 (cyclosporine) [extracellular]
   Evidence: PMID 8361996, 8595701, 3276417, 1788988 Closed in the default model.

400. efflux of AM9 (cyclosporine) into portal blood (MAR12508)
   AM9 (cyclosporine) [cytosol] => AM9 (cyclosporine) [extracellular]
   Evidence: PMID 8849485, 1389941, 8361996, 8595701 Closed in the default model.

401. uptake of atorvastatin by enterocytes by MCT1 (MAR12509)
   H+ [extracellular] + atorvastatin-acid [extracellular] => H+ [cytosol] + atorvastatin-acid [cytosol]
   Genes: SLC16A1
   Evidence: PMID 10751037, 14695265, 9639576 Closed in the default model.

402. efflux of atorvastatin acid by P-gp from the enterocytes into lumen (MAR12514), EC 3.6.3.44
   ATP [cytosol] + H2O [cytosol] + atorvastatin-acid [cytosol] => ADP [cytosol] + H+ [cytosol] + Pi [cytosol] + atorvastatin-acid [extracellular]
   Genes: ABCB1
   Evidence: PMID 10751037, 15616150 Closed in the default model.

403. uptake of atorvastatin by enterocytes (MAR12510)
   HCO3- [cytosol] + atorvastatin-acid [extracellular] => HCO3- [extracellular] + atorvastatin-acid [cytosol]
   Genes: SLCO2B1 Closed in the default model.

404. lactonization of atorvastatin in hepatocytes (MAR12520)
   ATP + atorvastatin-acid => AMP + PPi + atorvastatin-lactone  (cytosol)
   Evidence: PMID 11038166, 14531725, 11950779 Closed in the default model.

405. conversion of lactone to acid form of atorvastatin in hepatocytes (MAR12511), EC 3.1.1.2
   H2O + atorvastatin-lactone => H+ + atorvastatin-acid  (cytosol)
   Genes: PON3
   Evidence: PMID 11038166, 14531725, 11950779 Closed in the default model.

406. ATVACIDitr (MAR13009)
   atorvastatin-acid [cytosol] => atorvastatin-acid [endoplasmic reticulum] Closed in the default model.

407. glucuronidation of atorvastatin to atorvastatin acyl glucuronide (G2) in hepatocytes (MAR12515), EC 2.4.1.17
   UDP-glucuronate + atorvastatin-acid => UDP + atorvastatin-acyl-glucuronide / G2  (endoplasmic reticulum)
   Genes: UGT2B7 or UGT1A1 or UGT1A8 or UGT1A3 or UGT1A4
   Evidence: PMID 17470524 Closed in the default model.

408. spontaneous conversion of glucuronide (G2) to lactone form of atorvastatin (MAR12519)
   atorvastatin-acyl-glucuronide / G2 => glucuronate + atorvastatin-lactone  (endoplasmic reticulum)
   Evidence: PMID 17470524 Closed in the default model.

409. glucuronidation of atorvastatin lactone to atorvastain lactone ether glucuronide (G3) in hepatocytes (MAR12517), EC 2.4.1.17
   UDP-glucuronate + atorvastatin-lactone => H+ + UDP + atorvastatin-lactone-ether-glucuronide / G3  (endoplasmic reticulum)
   Genes: UGT2B7 or UGT1A1 or UGT1A8 or UGT1A3 or UGT1A4
   Evidence: PMID 17470524 Closed in the default model.

410. spontaneous conversion of atorvastain lactone ether glucuronide (G3) to atorvastatin-lactone in hepatocytes (MAR12521)
   H2O + atorvastatin-lactone-ether-glucuronide / G3 => glucuronate + atorvastatin-lactone  (endoplasmic reticulum)
   Evidence: PMID 17470524 Closed in the default model.

411. glucuronidation of atorvastatin to atorvastatin ether glucuronide (G1) in hepatocytes (MAR12516), EC 2.4.1.17
   2 UDP-glucuronate + atorvastatin-acid => 2 H+ + 2 UDP + atorvastatin-ether-glucuronide -G1  (endoplasmic reticulum)
   Genes: UGT1A9 or UGT1A3 or UGT1A4
   Evidence: PMID 17470524 Closed in the default model.

412. spontaneous conversion of atorvastatin ether glucuronide (G1) to atorvastatin-acid (MAR12512)
   2 H2O + atorvastatin-ether-glucuronide -G1 => 2 glucuronate + atorvastatin-acid  (endoplasmic reticulum)
   Evidence: PMID 17470524 Closed in the default model.

413. efflux of atorvastatin lactone by P-gp from the enterocytes into lumen (MAR12523), EC 3.6.3.44
   ATP [cytosol] + H2O [cytosol] + atorvastatin-lactone [cytosol] => ADP [cytosol] + H+ [cytosol] + Pi [cytosol] + atorvastatin-lactone [extracellular]
   Genes: ABCB1
   Evidence: PMID 15616150 Closed in the default model.

414. uptake of atorvastatin-lactone into hepatocytes (MAR12518)
   HCO3- [cytosol] + atorvastatin-lactone [extracellular] => HCO3- [extracellular] + atorvastatin-lactone [cytosol]
   Genes: SLCO1B1 or SLCO2B1 Closed in the default model.

415. ATVLACitr (MAR13010)
   atorvastatin-lactone [cytosol] => atorvastatin-lactone [endoplasmic reticulum] Closed in the default model.

416. passive diffusion of atorvastatin lactone into hepatocytes (MAR12522)
   atorvastatin-lactone [extracellular] => atorvastatin-lactone [cytosol]
   Evidence: PMID 21710988, 14531725 Closed in the default model.

417. passive diffusion of atorvastatin into enterocytes (MAR12513)
   atorvastatin-acid [extracellular] => atorvastatin-acid [cytosol]
   Evidence: PMID 21710988, 14531725 Closed in the default model.

418. excretion of carboxy-gliclazide into bile (MAR12530)
   ATP [cytosol] + H2O [cytosol] + carboxy-gliclazide [cytosol] => ADP [cytosol] + H+ [cytosol] + Pi [cytosol] + carboxy-gliclazide [extracellular]
   Evidence: PMID 1794262 Closed in the default model.

419. oxidation of methyl-hydroxy-gliclazide to carboxy-gliclazide in hepatocytes (MAR12531)
   O2 + Methyl-hydroxy-gliclazide => H+ + H2O + carboxy-gliclazide  (endoplasmic reticulum)
   Evidence: PMID 18204476, 1794262, 17517049, 8825191, 3984386 Closed in the default model.

420. CRGLZitr (MAR12938)
   carboxy-gliclazide [endoplasmic reticulum] => carboxy-gliclazide [cytosol] Closed in the default model.

421. excretion of carboxy-gliclazide into hepatic vein (MAR12532)
   carboxy-gliclazide [cytosol] => carboxy-gliclazide [extracellular]
   Evidence: PMID 8825191 Closed in the default model.

422. hydroxylation of cerivastatin-M1 to M24 in hepatocytes (MAR12533), EC 1.14.14.1, 1.14.13.-
   H+ + NADPH + O2 + cerivastatin-M1 => H2O + NADP+ + cerivastatin-M24  (endoplasmic reticulum)
   Genes: CYP2C8 or CYP3A4
   Evidence: PMID 10976657, 12433802, 9172950, 10976657, 20739906, 9804052, 11129127 Closed in the default model.

423. CRVSM24itr (MAR12941)
   cerivastatin-M24 [endoplasmic reticulum] => cerivastatin-M24 [cytosol] Closed in the default model.

424. efflux of cerivastatin-M24 into bile (MAR12547)
   ATP [cytosol] + H2O [cytosol] + cerivastatin-M24 [cytosol] => ADP [cytosol] + H+ [cytosol] + Pi [cytosol] + cerivastatin-M24 [extracellular]
   Genes: ABCG2 Closed in the default model.